One subsystem of AGORA2 Escherichia coli KTE106, a genome-scale metabolic model of Escherichia coli KTE106, version 2.01: 3 reactions and 2 genes.

1. 3-oxoadipyl-CoA thiolase, EC 2.3.1.174
   CoA + 3-Oxoadipyl-CoA => Acetyl-CoA + Succinyl-CoA  (cytosol)

2. 1,2-dihydrodihydroxybenzoate dehydrogenase, EC 1.3.1.25
   cis-1,2-dihydroxycyclohexa-3,5-diene-1-carboxylate + NAD+ => Catechol + CO2 + H+ + NADH  (cytosol)
   Genes: WP_000347633.1

3. benzoylformate carboxy-lyase
   Benzoylformate + H+ <=> Benzaldehyde + CO2  (cytosol)
   Genes: WI9_RS0125075

Genes: WP_000347633.1, WI9_RS0125075

Subsystem: Benzoate degradation